Urea cycle/amino group metabolism in Homo sapiens
Subsystem of HCC_2998_Zielinski_2017_core (PhysiCelldFBA/dfba_sbml_models), a genome-scale metabolic model of Homo sapiens. It holds 8 reactions and 6 genes.
The model file names no subsystems; reactions are grouped by the subsystem or pathway that their identifiers have in BiGG, VMH, KEGG or MetaCyc, so a group may be only a fragment of its pathway.

1. arginase (m) (ARGNm), EC 3.5.3.1
   L-Arginine + H2O -> Ornithine + Urea  (mitochondrion)
   Genes: ARG2

2. ornithine carbamoyltransferase, irreversible (OCBTm), EC 2.1.3.3
   Carbamoyl phosphate + Ornithine -> L-Citrulline + H+ + Phosphate  (mitochondrion)
   Genes: OTC

3. ornithine transaminase reversible (m) (ORNTArm), EC 2.6.1.13
   2-Oxoglutarate + Ornithine <-> L-Glutamate + L-Glutamate 5-semialdehyde  (mitochondrion)
   Genes: OAT

4. glutamate 5-kinase (m) (GLU5Km), EC 2.7.2.11
   ATP + L-Glutamate -> ADP + L-Glutamate 5-phosphate  (mitochondrion)
   Genes: ALDH18A1

5. glutamate-5-semialdehyde dehydrogenase (m) (G5SDym), EC 1.2.1.41
   L-Glutamate 5-phosphate + H+ + NADPH -> L-Glutamate 5-semialdehyde + NADP+ + Phosphate  (mitochondrion)
   Genes: ALDH18A1

6. Urea transport via diffusion (UREAtm)
   Urea [cytosol] <-> Urea [mitochondrion]
   Genes: AQP9

7. glycine amidinotransferase (c) (GLYAMDTRc), EC 2.1.4.1
   L-Arginine + Glycine <-> Guanidinoacetate + Ornithine  (cytosol)
   Genes: GATM

8. HCO3 equilibration reaction (HCO3Em), EC 4.2.1.1
   CO2 + H2O <-> H+ + Bicarbonate  (mitochondrion)

Genes: ARG2, ALDH18A1, GATM, OTC, OAT, AQP9